coenzyme B biosynthesis in an organism or community that the file does not name
Subsystem of B_wexlerae (DriesClose/Validation-PaRMMoSaHN), a genome-scale metabolic model of an organism or community that the file does not name. It holds 11 reactions and 3 genes.

- H+ + CoA + Homocitrate <-> H2O + 2-Oxoglutarate + Acetyl-CoA in the cytosol. acetyl-CoA:2-oxoglutarate C-acetyltransferase (thioester-hydrolysing, carboxymethyl forming) (EC 2.3.3.14, 4.1.3.21), no gene assigned.
- NAD + Isocitrate -> CO2 + NADH + 2-Oxoglutarate in the cytosol. Isocitrate:NAD+ oxidoreductase (decarboxylating) (EC 1.1.1.87, 1.1.1.286), encoded by KMAKEL_18085.
- NAD + Homoisocitrate -> CO2 + NADH + 2-Oxoadipate in the cytosol. (1R,2S)-1-hydroxybutane-1,2,4-tricarboxylate:NAD+ oxidoreductase (decarboxylating) (EC 1.1.1.87, 1.1.1.286), encoded by KMAKEL_18085.
- Homocitrate <-> H2O + cis-Homoaconitate in the cytosol. 2-Hydroxybutane-1,2,4-tricarboxylate hydro-lyase (EC 4.2.1.114), encoded by KMAKEL_08245.
- Homoisocitrate <-> H2O + cis-Homoaconitate in the cytosol. Homoisocitrate hydro-lyase (EC 4.2.1.36), encoded by KMAKEL_08235 or KMAKEL_08245.
- (R)-(homo)2citrate <-> H2O + cis-(homo)2aconitate in the cytosol. (R)-(homo)2citrate dehydratase (EC 4.2.1.114), encoded by KMAKEL_08245.
- H2O + cis-(homo)2aconitate <-> (-)threo-iso(homo)2citrate in the cytosol. cis-(homo)2aconitate hydrolase (EC 4.2.1.114), encoded by KMAKEL_08245.
- (R)-(homo)3citrate <-> H2O + cis-(homo)3aconitate in the cytosol. (R)-(homo)3citrate dehydratase (EC 4.2.1.114), encoded by KMAKEL_08245.
- H2O + cis-(homo)3aconitate <-> (-)threo-iso(homo)3citrate in the cytosol. cis-(homo)3aconitate hydrolase (EC 4.2.1.114), encoded by KMAKEL_08245.
- NAD + D-threo-Isocitric acid -> CO2 + NADH + 2-Oxoglutarate in the cytosol. Isocitrate:NAD+ oxidoreductase (decarboxylating) (EC 1.1.1.87, 1.1.1.286), encoded by KMAKEL_18085.
- NAD + D-erythro-Isocitric acid -> CO2 + NADH + 2-Oxoglutarate in the cytosol. Isocitrate:NAD+ oxidoreductase (decarboxylating) (EC 1.1.1.87, 1.1.1.286), encoded by KMAKEL_18085.

Genes: KMAKEL_18085, KMAKEL_08245, KMAKEL_08235